Path2Models BMID000000142000: Tropane, piperidine and pyridine alkaloid biosynthesis
Organism: Lactobacillus ruminis (strain ATCC 27782 / RF3)
2 reactions and 3 genes.
The model assigns no subsystems; reactions are grouped by the KEGG pathway of their KEGG reaction, so a group may be only a fragment of its pathway. Arrows are two-way because the pipeline did not curate directions.

- 2-oxoglutarate + L-phenylalanine <=> keto-phenylpyruvate + L-glutamate in the intracellular. L-Phenylalanine:2-oxoglutarate aminotransferase (EC 2.6.1.1, 2.6.1.24, 2.6.1.42, 2.6.1.5, 2.6.1.57, 2.6.1.58, 2.6.1.60, 2.6.1.7, 2.6.1.9), encoded by hisC [LRC_06690] or MetaCyc_GJVX_958_MONOMER or MetaCyc_GJVX_985_MONOMER.
- pyruvate + L-phenylalanine <=> keto-phenylpyruvate + L-alanine zwitterion in the intracellular. L-phenylalanine:pyruvate aminotransferase (EC 2.6.1.58), encoded by hisC [LRC_06690].

Genes: hisC, MetaCyc_GJVX_958_MONOMER, MetaCyc_GJVX_985_MONOMER